Phenylalanine, tyrosine and tryptophan biosynthesis in Gardnerella vaginalis
Subsystem of 2702.424 (emmamglass/bacterialvaginosis_interactions), a genome-scale metabolic model of Gardnerella vaginalis. It holds 14 reactions and 13 genes.
The model file names no subsystems; reactions are grouped by the subsystem or pathway that their identifiers have in BiGG, VMH, KEGG or MetaCyc, so a group may be only a fragment of its pathway.
The model names genes by KEGG entries, such as bbay:A4V04_08065. These are probably homologs, not this organism's own genes.

reaction | equation | compartment | EC | gene rule | PMID
L-Arogenate hydro-lyase (decarboxylating) | Pretyrosine + H+ → L-Phenylalanine + H2O + CO2 | cytosol | 4.2.1.51, 4.2.1.91 | bbay:A4V04_08065 or gva:HMPREF0424_0482 or vow:A9237_17550 | -
Dahpsyn-Rxn.N | D-Erythrose4-phosphate + H2O + Phosphoenolpyruvate → DAHP + Phosphate | cytosol | 2.5.1.54, 4.1.2.15 | gva:HMPREF0424_0218 | -
3-Dehydroquinate-Synthase-Rxn.D | DAHP → Phosphate + 5-Dehydroquinate | cytosol | 4.2.3.4 | gva:HMPREF0424_0380 | -
3-DEHYDROQUINATE-DEHYDRATASE-RXN | 5-Dehydroquinate ⇌ H2O + 3-Dehydroshikimate | cytosol | 4.2.1.10 | gva:HMPREF0424_0381 | -
Shikimate 5-Dehydrogenase | Shikimate + NADP ⇌ 3-Dehydroshikimate + NADPH + H+ | cytosol | 1.1.1.25, 1.1.1.282 | ptp:RCA23_c30470 or gva:HMPREF0424_0911 | -
ANPRT | Anthranilate + PRPP → N-5-phosphoribosyl-anthranilate + PPi + H+ | cytosol | 2.4.2.18 | daa:AKL17_1428 | -
N-(5-Phospho-beta-D-ribosyl)anthranilate ketol-isomerase | N-5-phosphoribosyl-anthranilate ⇌ 1-(2-carboxyphenylamino)-1-deoxyribulose 5-phosphate | cytosol | 5.3.1.24 | - | -
1-(2-Carboxyphenylamino)-1-Deoxy-D-Ribulose-5-Phosphate Carboxy-Lyase(Cyclizing) | 1-(2-carboxyphenylamino)-1-deoxyribulose 5-phosphate + H+ → H2O + CO2 + Indoleglycerol phosphate | cytosol | 4.1.1.48 | - | -
ATP:shikimate 3-phosphotransferase | ATP + Shikimate ⇌ ADP + H+ + 3-phosphoshikimate | cytosol | 2.7.1.71 | gva:HMPREF0424_0380 | -
3-Phosphoshikimate 1-Carboxyvinyltransferase | 3-phosphoshikimate + Phosphoenolpyruvate → 5-O--1-Carboxyvinyl-3-phosphoshikimate + Phosphate | cytosol | 2.5.1.19 | gva:HMPREF0424_0622 | -
Chorismate Synthase | 5-O--1-Carboxyvinyl-3-phosphoshikimate → Phosphate + Chorismate | cytosol | 4.2.3.5 | gva:HMPREF0424_0379 | -
Chorismate Mutase | Chorismate → Prephenate | cytosol | 5.4.99.5 | gva:HMPREF0424_0482 or gva:HMPREF0424_0113 | -
Prephenate Dehydratase | Prephenate + H+ → Phenylpyruvate + H2O + CO2 | cytosol | 4.2.1.51, 4.2.1.91 | bbay:A4V04_08065 or gva:HMPREF0424_0482 or vow:A9237_17550 | -
Prephenate Dehydrogenase | NAD + Prephenate → p-hydroxyphenylpyruvate + NADH + CO2 | cytosol | 1.3.1.12 | gva:HMPREF0424_0483 | -